# Glycolate and Glyoxylate Degradation (SMP0401949)

Organism: Ochrobactrum intermedium LMG 3301
Category: Metabolite Pathway / Metabolic
Propagated by homology from SMP0000847

## Description
Glycolic acid is introduced into the cytoplasm through either a glycolate / lactate:H+ symporter or a acetate / glycolate transporter. Once inside, glycolic acid reacts with an oxidized electron-transfer flavoprotein through a glycolate oxidase resulting in a reduced acceptor and glyoxylic acid. Glyoxylic acid can also be obtained from the introduction of glyoxylic acid. It can also be obtained from the metabolism of (S)-allantoin. S-allantoin is introduced into the cytoplasm through a purine and pyrimidine transporter(allantoin specific). Once inside, the compound reacts with water through a allantoinase resulting in hydrogen ion and allantoic acid. Allantoic acid then reacts with water and hydrogen ion through a allantoate amidohydrolase resulting in a carbon dioxide, ammonium and S-ureidoglycine. The latter compound reacts with water through a S-ureidoglycine aminohydrolase resulting in ammonium and S-ureidoglycolic acid which in turn reacts with a Ureidoglycolate lyase resulting in urea and glyoxylic acid. Glyoxylic acid can either be metabolized into L-malic acid by a reaction with acetyl-CoA and Water through a malate synthase G which also releases hydrogen ion and Coenzyme A. L-malic acid is then incorporated into the TCA cycle. Glyoxylic acid can also be metabolized by glyoxylate carboligase, releasing a carbon dioxide and tartronate semialdehyde. The latter compound is then reduced by an NADH driven tartronate semialdehyde reductase 2 resulting in glyceric acid. Glyceric acid is phosphorylated by a glycerate kinase 2 resulting in a 3-phosphoglyceric acid. This compound is then integrated into various other pathways: cysteine biosynthesis, serine biosynthesis and glycolysis and pyruvate dehydrogenase.